Cardiolipin Biosynthesis CL(22:5(7Z,10Z,13Z,16Z,19Z)/22:5(4Z,7Z,10Z,13Z,16Z)/22:6(4Z,7Z,10Z,13Z,16Z,19Z)/22:5(4Z,7Z,10Z,13Z,16Z)) (SMP0095600, PW096621)

Organism: Rattus norvegicus
Category: Metabolic

Description:
Cardiolipin (CL) is an important component of the inner mitochondrial membrane where it constitutes about 20% of the total lipid composition. It is essential for the optimal function of numerous enzymes that are involved in mitochondrial energy metabolism (Wikipedia). Cardiolipin biosynthesis occurs mainly in the mitochondria, but there also exists an alternative synthesis route for CDP-diacylglycerol that takes place in the endoplasmic reticulum. This second route may supplement this pathway. All membrane-localized enzymes are coloured dark green in the image. First, dihydroxyacetone phosphate (or glycerone phosphate) from glycolysis is used by the cytosolic enzyme glycerol-3-phosphate dehydrogenase [NAD(+)] to synthesize sn-glycerol 3-phosphate. Second, the mitochondrial outer membrane enzyme glycerol-3-phosphate acyltransferase esterifies an acyl-group to the sn-1 position of sn-glycerol 3-phosphate to form 1-acyl-sn-glycerol 3-phosphate (lysophosphatidic acid or LPA). Third, the enzyme 1-acyl-sn-glycerol-3-phosphate acyltransferase converts LPA into phosphatidic acid (PA or 1,2-diacyl-sn-glycerol 3-phosphate) by esterifying an acyl-group to the sn-2 position of the glycerol backbone. PA is then transferred to the inner mitochondrial membrane to continue cardiolipin synthesis. Fourth, magnesium-dependent phosphatidate cytidylyltransferase catalyzes the conversion of PA into CDP-diacylglycerol. Fifth, CDP-diacylglycerol--glycerol-3-phosphate 3-phosphatidyltransferase synthesizes phosphatidylglycerophosphate (PGP). Sixth, phosphatidylglycerophosphatase and protein-tyrosine phosphatase dephosphorylates PGP to form phosphatidylglycerol (PG). Last, cardiolipin synthase catalyzes the synthesis of cardiolipin by transferring a phosphatidyl group from a second CDP-diacylglycerol to PG. It requires a divalent metal cation cofactor.

Proteins:
Phosphatidate cytidylyltransferase (Cds2, G3V8W2); Phosphatidylglycerophosphatase and protein-tyrosine phosphatase 1 (Ptpmt1, G3V7B6); CDP-diacylglycerol--glycerol-3-phosphate 3-phosphatidyltransferase (Pgs1, D4A5W8); Cardiolipin synthase (CMP-forming) (Crls1, Q5U2V5); Glycerol-3-phosphate dehydrogenase [NAD(+)] (Gpd1l, D3ZAP9); Glycerol-3-phosphate acyltransferase 2, mitochondrial (Gpat2, D3ZI76); 1-acylglycerol-3-phosphate O-acyltransferase 1

Metabolites:
CDP-DG(22:5(7Z,10Z,13Z,16Z,19Z)/22:5(4Z,7Z,10Z,13Z,16Z)); CDP-DG(22:6(4Z,7Z,10Z,13Z,16Z,19Z)/22:5(4Z,7Z,10Z,13Z,16Z)); CL(22:5(7Z,10Z,13Z,16Z,19Z)/22:5(4Z,7Z,10Z,13Z,16Z)/22:6(4Z,7Z,10Z,13Z,16Z,19Z)/22:5(4Z,7Z,10Z,13Z,16Z)); Clupanodonoyl-CoA; Coenzyme A; Cytidine monophosphate; Cytidine triphosphate; Dihydroxyacetone phosphate; Glycerol 3-phosphate; Hydrogen Ion; LPA(22:5(7Z,10Z,13Z,16Z,19Z)/0:0); NAD; NADH; Osbondoyl-CoA; PA(22:5(7Z,10Z,13Z,16Z,19Z)/22:5(4Z,7Z,10Z,13Z,16Z)); PG(22:5(7Z,10Z,13Z,16Z,19Z)/22:5(4Z,7Z,10Z,13Z,16Z)); PGP(22:5(7Z,10Z,13Z,16Z,19Z)/22:5(4Z,7Z,10Z,13Z,16Z)); Phosphate; Pyrophosphate; Water

Steps:
1. NADH + Dihydroxyacetone phosphate + Hydrogen Ion => NAD + Glycerol 3-phosphate; catalyst: Glycerol-3-phosphate dehydrogenase [NAD(+)], cytoplasmic (Gpd1l)
2. Clupanodonoyl-CoA + Glycerol 3-phosphate => Coenzyme A + LPA(22:5(7Z,10Z,13Z,16Z,19Z)/0:0); catalyst: Glycerol-3-phosphate acyltransferase 2, mitochondrial (Gpat2)
3. Osbondoyl-CoA + LPA(22:5(7Z,10Z,13Z,16Z,19Z)/0:0) => Coenzyme A + PA(22:5(7Z,10Z,13Z,16Z,19Z)/22:5(4Z,7Z,10Z,13Z,16Z)); catalyst: 1-acylglycerol-3-phosphate O-acyltransferase 1
4. Transport: PA(22:5(7Z,10Z,13Z,16Z,19Z)/22:5(4Z,7Z,10Z,13Z,16Z)) [Mitochondrial Outer Membrane] => PA(22:5(7Z,10Z,13Z,16Z,19Z)/22:5(4Z,7Z,10Z,13Z,16Z)) [Mitochondrial Inner Membrane]
5. Cytidine triphosphate + PA(22:5(7Z,10Z,13Z,16Z,19Z)/22:5(4Z,7Z,10Z,13Z,16Z)) => CDP-DG(22:5(7Z,10Z,13Z,16Z,19Z)/22:5(4Z,7Z,10Z,13Z,16Z)) + Pyrophosphate; catalyst: Phosphatidate cytidylyltransferase (Cds2); EC 2.7.7.41
6. CDP-DG(22:5(7Z,10Z,13Z,16Z,19Z)/22:5(4Z,7Z,10Z,13Z,16Z)) + Glycerol 3-phosphate => Cytidine monophosphate + PGP(22:5(7Z,10Z,13Z,16Z,19Z)/22:5(4Z,7Z,10Z,13Z,16Z)); catalyst: CDP-diacylglycerol--glycerol-3-phosphate 3-phosphatidyltransferase (Pgs1); EC 2.7.8.5
7. Water + PGP(22:5(7Z,10Z,13Z,16Z,19Z)/22:5(4Z,7Z,10Z,13Z,16Z)) => PG(22:5(7Z,10Z,13Z,16Z,19Z)/22:5(4Z,7Z,10Z,13Z,16Z)) + Phosphate; catalyst: Phosphatidylglycerophosphatase and protein-tyrosine phosphatase 1 (Ptpmt1)
8. CDP-DG(22:6(4Z,7Z,10Z,13Z,16Z,19Z)/22:5(4Z,7Z,10Z,13Z,16Z)) + PG(22:5(7Z,10Z,13Z,16Z,19Z)/22:5(4Z,7Z,10Z,13Z,16Z)) => Cytidine monophosphate + CL(22:5(7Z,10Z,13Z,16Z,19Z)/22:5(4Z,7Z,10Z,13Z,16Z)/22:6(4Z,7Z,10Z,13Z,16Z,19Z)/22:5(4Z,7Z,10Z,13Z,16Z)); catalyst: Cardiolipin synthase (CMP-forming) (Crls1)

Linked pathways:
Glycolysis via Dihydroxyacetone phosphate